One subsystem of iCre1355_mixo (FarukEfe/McMasterU-iGEM-2025-Modelling), a genome-scale metabolic model of Chlamydomonas reinhardtii: 119 reactions and 128 genes.

- (-)-Ureidoglycolate + H2O + 2 H+ <-> Glyoxylate + 2 Ammonium + CO2 in the cytosol. (S)-ureidoglycolate amidohydrolase (decarboxylating), encoded by Cre06.g276700.t1.2.
- ATP + Adenosine 5'-phosphosulfate -> ADP + 3'-Phosphoadenylyl sulfate + H+ in the chloroplast. ATP:adenylylsulfate 3'-phosphotransferase, chloroplast (EC 2.7.1.25), encoded by Cre16.g677500.t1.2.
- ATP + Adenosine 5'-phosphosulfate -> ADP + 3'-Phosphoadenylyl sulfate + H+ in the mitochondria. ATP:adenylylsulfate 3'-phosphotransferase, mitochondria (EC 2.7.1.25), encoded by Cre16.g677500.t1.2.
- ADP + ATP + H+ -> Phosphate + P1,P4-Bis(5'-adenosyl) tetraphosphate in the nucleus. ADP:ATP adenylyltransferase (EC 2.7.7.53), encoded by Cre16.g648850.t1.2.
- P1,P4-Bis(5'-adenosyl) tetraphosphate + H2O -> 2 ADP + 2 H+ in the nucleus. bis(5'-nucleosyl)-tetraphosphatase (symmetrical) (EC 3.6.1.41), encoded by Cre01.g031550.t1.1.
- ATP -> cAMP + Diphosphate in the cytosol. adenylate cyclase, encoded by Cre01.g053450.t1.1 or Cre06.g300500.t1.1 or Cre09.g387200.t1.1 or Cre07.g320750.t1.1 or Cre12.g527700.t1.1 or Cre13.g607100.t1.2 or Cre12.g547351.t1.2 or Cre14.g628850.t1.1 or Cre02.g117000.t1.1.
- cAMP + H2O -> AMP + H+ in the cytosol. adenosine 3',5'-phosphate 5'-nucleotidohydrolase, encoded by Cre12.g499250.t1.1 or Cre12.g509550.t1.1 or Cre14.g617650.t1.1 or Cre14.g617700.t1.1 or Cre02.g141786.t1.1 or Cre07.g342350.t1.2 or Cre11.g467673.t1.1 or Cre01.g015200.t1.1 or Cre02.g080550.t1.1 or Cre13.g605100.t1.2.
- ATP -> cAMP + Diphosphate in the nucleus. adenylate cyclase, nucleus (EC 4.6.1.1), encoded by Cre01.g053450.t1.1 or Cre06.g300500.t1.1 or Cre09.g387200.t1.1 or Cre07.g320750.t1.1 or Cre12.g527700.t1.1 or Cre13.g607100.t1.2 or Cre12.g547351.t1.2 or Cre14.g628850.t1.1 or Cre02.g117000.t1.1.
- cAMP + H2O -> AMP + H+ in the nucleus. adenosine 3',5'-phosphate 5'-nucleotidohydrolase, nucleus (EC 3.1.4.17, 3.1.4.53), encoded by Cre12.g499250.t1.1 or Cre12.g509550.t1.1 or Cre14.g617650.t1.1 or Cre14.g617700.t1.1 or Cre02.g141786.t1.1 or Cre07.g342350.t1.2 or Cre11.g467673.t1.1 or Cre01.g015200.t1.1 or Cre02.g080550.t1.1 or Cre13.g605100.t1.2.
- ATP + Adenosine -> ADP + AMP + H+ in the mitochondria. adenosine kinase, mitochondria, encoded by Cre03.g204601.t1.1.
- ADP + H2O -> AMP + Phosphate + H+ in the cytosol. ADP-apyrase, encoded by Cre06.g273500.t1.2 or Cre06.g273500.t2.1 or Cre07.g330600.t1.1 or Cre03.g184800.t1.1.
- GTP + IMP + L-Aspartate -> GDP + Phosphate + N6-(1,2-Dicarboxyethyl)-AMP + 3 H+ in the chloroplast. adenylosuccinate synthase, chloroplast (EC 6.3.4.4), encoded by Cre17.g734100.t1.2.
- dGDP + Phosphoenolpyruvate + 2 H+ -> dGTP + Pyruvate in the mitochondria. dGTP:pyruvate 2-O-phosphotransferase, mitochondria (EC 2.7.1.40), encoded by Cre12.g533550.t1.1 or Cre10.g426292.t1.1 or Cre05.g234700.t1.1 or Cre03.g144847.t1.1 or Cre02.g147900.t1.1 or Cre02.g147900.t2.1 or Cre02.g147900.t3.1 or Cre02.g147900.t4.1.
- AMP + H2O -> Adenosine + Phosphate in the cytosol. AMP-5'-nucleotidase, encoded by Cre10.g456900.t1.2 or Cre13.g573150.t1.1.
- Adenosine + H2O + H+ -> Inosine + Ammonium in the cytosol. adenosine deaminase, encoded by Cre03.g161000.t1.1 or Cre05.g246377.t1.1.
- Inosine + H2O -> Hypoxanthine + D-Ribose in the cytosol. Inosine ribohydrolase, encoded by Cre04.g224100.t1.2 or Cre04.g224100.t2.1.
- Hypoxanthine + 5-Phospho-alpha-D-ribose 1-diphosphate <-> IMP + Diphosphate in the cytosol. hypoxanthine phosphoribosyltransferase, encoded by Cre17.g708100.t1.2 or Cre04.g217934.t1.1 or Cre08.g358900.t1.2.
- 5-Formamido-1-(5-phospho-D-ribosyl)imidazole-4-carboxamide <-> IMP + H2O in the cytosol. IMP cyclohydrolase, encoded by Cre12.g537581.t1.1.
- GTP + IMP + L-Aspartate -> GDP + Phosphate + N6-(1,2-Dicarboxyethyl)-AMP + 2 H+ in the cytosol. adenylosuccinate synthase (EC 6.3.4.4), encoded by Cre17.g734100.t1.2.
- N6-(1,2-Dicarboxyethyl)-AMP -> Fumarate + AMP in the cytosol. N6-(1,2-dicarboxyethyl)AMP AMP-lyase (fumarate-forming), encoded by Cre13.g565450.t1.2 or Cre13.g565321.t1.1.
- (S)-2-[5-Amino-1-(5-phospho-D-ribosyl)imidazole-4-carboxamido]succinate <-> Fumarate + 5-Amino-1-(5-Phospho-D-ribosyl)imidazole-4-carboxamide in the cytosol. 1-(5'-Phosphoribosyl)-5-amino-4-(N-succinocarboxamide)-imidazole AMP-lyase, encoded by Cre13.g565450.t1.2 or Cre13.g565321.t1.1.
- 10-Formyltetrahydrofolate + 5-Amino-1-(5-Phospho-D-ribosyl)imidazole-4-carboxamide <-> 5,6,7,8-Tetrahydrofolate + 5-Formamido-1-(5-phospho-D-ribosyl)imidazole-4-carboxamide in the cytosol. phosphoribosylaminoimidazolecarboxamide formyltransferase, encoded by Cre12.g537581.t1.1.
- 10-Formyltetrahydrofolate + N1-(5-Phospho-D-ribosyl)glycinamide <-> 5,6,7,8-Tetrahydrofolate + N2-Formyl-N1-(5-phospho-D-ribosyl)glycinamide + H+ in the cytosol. phosphoribosylglycinamide formyltransferase, cytosol, encoded by Cre12.g550700.t1.2.
- ATP + N2-Formyl-N1-(5-phospho-D-ribosyl)glycinamide + L-Glutamine + H2O -> ADP + Phosphate + 2-(Formamido)-N1-(5-phospho-D-ribosyl)acetamidine + L-Glutamate + H+ in the cytosol. phosphoribosylformylglycinamidine synthase (EC 6.3.5.3), encoded by Cre08.g364800.t1.2.
- ATP + 2-(Formamido)-N1-(5-phospho-D-ribosyl)acetamidine -> ADP + Phosphate + 5-amino-1-(5-phospho-D-ribosyl)imidazole in the cytosol. phosphoribosylformylglycinamidine cyclo-ligase (EC 6.3.3.1), encoded by Cre07.g318750.t1.2.
- 5-amino-1-(5-phospho-D-ribosyl)imidazole + CO2 <-> 5-amino-1-(5-phospho-D-ribosyl)imidazole-4-carboxylate + 2 H+ in the cytosol. phosphoribosylaminoimidazole carboxylase, cytosol (EC 4.1.1.21), encoded by Cre12.g503300.t1.2.
- ATP + 5-amino-1-(5-phospho-D-ribosyl)imidazole-4-carboxylate + L-Aspartate -> ADP + Phosphate + (S)-2-[5-Amino-1-(5-phospho-D-ribosyl)imidazole-4-carboxamido]succinate + H+ in the cytosol. phosphoribosylaminoimidazolesuccinocarboxamide synthase, cytosol (EC 6.3.3.1), encoded by Cre03.g202113.t1.1.
- IMP + H2O -> Inosine + Phosphate in the cytosol. IMP-5'-nucleotidase, encoded by Cre10.g456900.t1.2 or Cre13.g573150.t1.1.
- H2O + Inosine -> Hypoxanthine + D-Ribose in the cytosol. Inosine hydrolase (EC 3.2.2.1, 3.2.2.2, 3.2.2.8), encoded by Cre06.g271050.t1.1 or Cre09.g411500.t1.1 or Cre09.g411500.t2.1.
- Hypoxanthine + NAD+ + H2O -> Xanthine + NADH + H+ in the cytosol. xanthine dehydrogenase, encoded by Cre12.g545101.t1.1.
- Xanthine + 5-Phospho-alpha-D-ribose 1-diphosphate <-> Xanthosine 5'-phosphate + Diphosphate in the cytosol. XMP:pyrophosphate phosphoribosyltransferase, encoded by Cre17.g708100.t1.2 or Cre04.g217934.t1.1 or Cre08.g358900.t1.2.
- ATP + Xanthosine 5'-phosphate + Ammonium -> AMP + Diphosphate + GMP + 2 H+ in the cytosol. GMP synthase, cytosol (EC 6.3.5.2), encoded by Cre02.g092900.t1.2.
- Guanine + 5-Phospho-alpha-D-ribose 1-diphosphate + H+ <-> GMP + Diphosphate in the cytosol. GMP:diphosphate 5-phospho-alpha-D-ribosyltransferase (EC 2.4.2.22, 2.4.2.7, 2.4.2.8), encoded by Cre17.g704850.t1.2 or Cre17.g708100.t1.2 or Cre04.g217934.t1.1 or Cre08.g358900.t1.2.
- ATP + GMP -> ADP + GDP in the cytosol. ATP:GMP phosphotransferase, encoded by Cre02.g084950.t1.2 or Cre09.g394102.t1.1 or Cre08.g377350.t1.1.
- GMP + H2O -> Guanosine + Phosphate + H+ in the cytosol. GMP-5'-nucleotidase (EC 3.1.3.5), encoded by Cre10.g456900.t1.2 or Cre13.g573150.t1.1.
- Guanosine + H2O -> Guanine + D-Ribose in the cytosol. ribosylpyrimidine nucleosidase, encoded by Cre04.g224100.t1.2 or Cre04.g224100.t2.1.
- Guanine + H2O + 2 H+ -> Xanthine + Ammonium in the cytosol. guanine deaminase (EC 3.5.4.3), encoded by Cre03.g145267.t1.1.
- Xanthine + NAD+ + H2O -> Urate + NADH + H+ in the cytosol. xanthine dehydrogenase, encoded by Cre12.g545101.t1.1.
- ATP + Xanthosine 5'-phosphate + L-Glutamine + H2O -> AMP + Diphosphate + GMP + L-Glutamate + 2 H+ in the cytosol. GMP synthase (glutamine-hydrolysing), cytosol, encoded by Cre02.g092900.t1.2.
- Xanthosine 5'-phosphate + H2O -> Xanthosine + Phosphate in the cytosol. XMP-5'-nucleotidase, encoded by Cre10.g456900.t1.2 or Cre13.g573150.t1.1.
- Xanthosine + H2O -> Xanthine + D-Ribose in the cytosol. Xanthosine ribohydrolase, encoded by Cre04.g224100.t1.2 or Cre04.g224100.t2.1.
- IMP + NAD+ + H2O -> Xanthosine 5'-phosphate + NADH + H+ in the cytosol. IMP dehydrogenase (EC 1.1.1.205), encoded by Cre14.g614300.t1.2.
- ATP + Adenosine -> ADP + AMP + H+ in the cytosol. adenosine kinase, encoded by Cre03.g204601.t1.1.
- Adenosine + H2O -> Adenine + D-Ribose in the cytosol. Adenosine ribohydrolase, encoded by Cre04.g224100.t1.2 or Cre04.g224100.t2.1.
- Adenine + 5-Phospho-alpha-D-ribose 1-diphosphate <-> AMP + Diphosphate in the cytosol. AMP:diphosphate phospho-D-ribosyltransferase, encoded by Cre17.g704850.t1.2 or Cre17.g708100.t1.2 or Cre04.g217934.t1.1 or Cre08.g358900.t1.2.
- AMP + H2O + H+ -> IMP + Ammonium in the cytosol. AMP deaminase, encoded by Cre12.g531700.t1.1.
- Adenosine 5'-phosphosulfate + ATP -> Sulfate + P1,P4-Bis(5'-adenosyl) tetraphosphate in the nucleus. APS:ATP adenylyltransferase (EC 2.7.7.53), encoded by Cre16.g648850.t1.2.
- ADPribose + H2O -> AMP + alpha-D-Ribose 5-phosphate + 2 H+ in the cytosol. ADP-ribose diphosphatase, encoded by Cre16.g658075.t1.1 or Cre03.g189450.t1.2 or Cre03.g189500.t1.2 or Cre08.g367800.t1.2 or Cre06.g285200.t1.1 or Cre08.g373550.t1.2 or Cre02.g106500.t1.2 or Cre03.g184400.t1.2 or Cre09.g396900.t1.2.
- ATP + alpha-D-Ribose 5-phosphate -> AMP + 5-Phospho-alpha-D-ribose 1-diphosphate + H+ in the cytosol. ribose-phosphate diphosphokinase, encoded by Cre08.g378850.t1.2 or Cre09.g394550.t1.2.
- L-Glutamine + 5-Phospho-alpha-D-ribose 1-diphosphate + H2O -> 5-Phospho-beta-D-ribosylamine + Diphosphate + L-Glutamate in the cytosol. 5-phosphoribosylamine:diphosphate phospho-alpha-D-ribosyltransferase (glutamate-amidating), encoded by Cre05.g234638.t1.1.
- ATP + 5-Phospho-beta-D-ribosylamine + Glycine -> ADP + Phosphate + N1-(5-Phospho-D-ribosyl)glycinamide + 2 H+ in the cytosol. phosphoribosylamine---glycine ligase (EC 6.3.4.13), encoded by Cre18.g749497.t1.1 or Cre18.g749647.t1.1.
- ATP + AMP -> 2 ADP in the cytosol. ATP:AMP phosphotransferase, encoded by Cre12.g557600.t1.1 or Cre02.g081550.t1.2 or Cre08.g377100.t1.2.
- ATP + AMP -> 2 ADP in the chloroplast. ATP:AMP phosphotransferase, chloroplast (EC 2.7.4.3), encoded by Cre12.g494850.t1.2 or Cre02.g081550.t1.2 or Cre08.g377100.t1.2.
- ATP + AMP -> 2 ADP in the mitochondria. ATP:AMP phosphotransferase, mitochondria, encoded by Cre02.g081550.t1.2 or Cre08.g377100.t1.2.
- ATP + dAMP -> ADP + dADP in the chloroplast. ATP:dAMP phosphotransferase, chloroplast (EC 2.7.4.11, 2.7.4.13, 2.7.4.3), encoded by Cre12.g494850.t1.2 or Cre02.g081550.t1.2 or Cre08.g377100.t1.2.
- ATP + dAMP -> ADP + dADP in the mitochondria. ATP:dAMP phosphotransferase, mitochondria (EC 2.7.4.11, 2.7.4.13, 2.7.4.3), encoded by Cre02.g081550.t1.2 or Cre08.g377100.t1.2.
- dADP + Phosphoenolpyruvate + H+ -> dATP + Pyruvate in the mitochondria. dATP:pyruvate 2-O-phosphotransferase (EC 2.7.1.40), encoded by Cre12.g533550.t1.1 or Cre06.g280950.t1.2 or Cre10.g426292.t1.1 or Cre05.g234700.t1.1 or Cre03.g144847.t1.1 or Cre02.g147900.t1.1 or Cre02.g147900.t2.1 or Cre02.g147900.t3.1 or Cre02.g147900.t4.1.
- ATP + dADP -> ADP + dATP in the mitochondria. nucleoside-diphosphate kinase, mitochondria, encoded by Cre07.g325734.t1.1.
- ATP + dGDP + H+ -> ADP + dGTP in the mitochondria. ATP:dGDP phosphotransferase, mitochondria (EC 2.7.4.6), encoded by Cre07.g325734.t1.1.
- ATP + GDP -> ADP + GTP in the cytosol. ATP:GDP phosphotransferase, encoded by Cre12.g558700.t1.2 or Cre16.g650550.t1.2 or Cre16.g650550.t2.1 or Cre16.g654300.t1.2 or Cre07.g325734.t1.1.
- ATP + GDP + H+ -> ADP + GTP in the mitochondria. ATP:GDP phosphotransferase, mitochondria (EC 2.7.4.6), encoded by Cre07.g325734.t1.1.
- ATP + IDP -> ADP + ITP in the mitochondria. ATP:IDP phosphotransferase, mitochondria, encoded by Cre07.g325734.t1.1.
- ATP + H2O -> ADP + Phosphate + H+ in the cytosol. ATP phosphohydrolase, encoded by Cre16.g682050.t1.1 or Cre16.g682050.t2.1 or Cre01.g038151.t1.1 or Cre06.g273500.t1.2 or Cre06.g273500.t2.1 or Cre07.g330600.t1.1.
- ATP + H2O -> ADP + Phosphate + H+ in the mitochondria. ATP phosphohydrolase, mitochondria (EC 3.6.1.15, 3.6.1.3, 3.6.1.5), encoded by Cre01.g038151.t1.1 or Cre06.g273500.t1.2 or Cre06.g273500.t2.1 or Cre07.g330600.t1.1.
- P1,P3-Bis(5'-adenosyl) triphosphate + H2O -> ADP + AMP + 2 H+ in the nucleus. bis(5'-adenosyl)-triphosphatase (EC 3.6.1.29), encoded by Cre06.g273000.t1.2 or Cre11.g467717.t1.1.
- Reduced thioredoxin + ADP -> dADP + Oxidized thioredoxin + H2O in the cytosol. 2'-Deoxyadenosine 5'-diphosphate:oxidized-thioredoxin 2'-oxidoreductase, encoded by Cre12.g492950.t1.2 and (Cre12.g491050.t1.2 or Cre12.g509400.t1.2) and (Cre12.g554850.t1.2 or Cre09.g391900.t1.1).
- ATP + dADP -> ADP + dATP in the cytosol. nucleoside-diphosphate kinase, encoded by Cre12.g558700.t1.2 or Cre16.g650550.t1.2 or Cre16.g650550.t2.1 or Cre16.g654300.t1.2 or Cre07.g325734.t1.1.
- GDP + Reduced thioredoxin -> dGDP + Oxidized thioredoxin + H2O in the cytosol. 2'-Deoxyguanosine 5'-diphosphate:oxidized-thioredoxin 2'-oxidoreductase, encoded by Cre12.g492950.t1.2 and (Cre12.g491050.t1.2 or Cre12.g509400.t1.2) and (Cre12.g554850.t1.2 or Cre09.g391900.t1.1).
- dGDP + Phosphoenolpyruvate + H+ -> dGTP + Pyruvate in the cytosol. dGTP:pyruvate 2-O-phosphotransferase, cytosol (EC 2.7.1.40), encoded by Cre12.g533550.t1.1 or Cre06.g280950.t1.2 or Cre10.g426292.t1.1 or Cre05.g234700.t1.1 or Cre03.g144847.t1.1 or Cre02.g147900.t1.1 or Cre02.g147900.t2.1 or Cre02.g147900.t3.1 or Cre02.g147900.t4.1.
- dGTP + H2O -> dGMP + Diphosphate + H+ in the cytosol. 2'-Deoxyguanosine 5'-triphosphate diphosphohydrolase, encoded by Cre02.g095089.t1.1.
- dGMP + H2O <-> Deoxyguanosine + Phosphate in the cytosol. 2'-Deoxyguanosine 5'-monophosphate phosphohydrolase, encoded by Cre10.g456900.t1.2 or Cre13.g573150.t1.1.
- ATP + Deoxyguanosine -> ADP + dGMP + H+ in the cytosol. ATP:deoxynucleoside 5'-phosphotransferase, encoded by Cre02.g095350.t1.1.
- ATP + dGMP -> ADP + dGDP in the cytosol. ATP:dGMP phosphotransferase, encoded by Cre02.g084950.t1.2 or Cre09.g394102.t1.1 or Cre08.g377350.t1.1.
- ATP + dGDP -> ADP + dGTP in the cytosol. ATP:dGDP phosphotransferase, encoded by Cre12.g558700.t1.2 or Cre16.g650550.t1.2 or Cre16.g650550.t2.1 or Cre16.g654300.t1.2 or Cre07.g325734.t1.1.
- GDP + H2O -> GMP + Phosphate + H+ in the cytosol. GDP-apyrase, encoded by Cre06.g273500.t1.2 or Cre06.g273500.t2.1 or Cre07.g330600.t1.1 or Cre03.g184800.t1.1.
- GTP + H2O -> GDP + Phosphate + H+ in the cytosol. GTP-apyrase, encoded by Cre06.g273500.t1.2 or Cre06.g273500.t2.1 or Cre07.g330600.t1.1.
- ATP + GTP -> AMP + Guanosine 3'-diphosphate 5'-triphosphate in the cytosol. ATP:GTP 3'-diphosphotransferase (EC 2.7.6.5), encoded by Cre03.g159800.t1.1 or Cre14.g621351.t1.1.
- Guanosine 3'-diphosphate 5'-triphosphate + H2O <-> Guanosine 3',5'-bis(diphosphate) + Phosphate + 2 H+ in the cytosol. Guanosine 3'-diphosphate 5'-triphosphate 5'-phosphohydrolase (EC 3.6.1.11, 3.6.1.40), encoded by Cre10.g436500.t1.2.
- Guanosine 3',5'-bis(diphosphate) + H2O <-> GDP + Diphosphate in the cytosol. guanosine-3',5'-bis(diphosphate) 3'-diphosphatase, encoded by Cre03.g159800.t1.1 or Cre14.g621351.t1.1.
- GDP + Phosphoenolpyruvate + H+ -> GTP + Pyruvate in the cytosol. GTP:pyruvate 2-O-phosphotransferase, Cytosol, encoded by Cre12.g533550.t1.1 or Cre06.g280950.t1.2 or Cre10.g426292.t1.1 or Cre05.g234700.t1.1 or Cre03.g144847.t1.1 or Cre02.g147900.t1.1 or Cre02.g147900.t2.1 or Cre02.g147900.t3.1 or Cre02.g147900.t4.1.
- GDP + Phosphoenolpyruvate + 2 H+ -> GTP + Pyruvate in the mitochondria. GTP:pyruvate 2-O-phosphotransferase, mitochondria (EC 2.7.1.40), encoded by Cre12.g533550.t1.1 or Cre10.g426292.t1.1 or Cre05.g234700.t1.1 or Cre03.g144847.t1.1 or Cre02.g147900.t1.1 or Cre02.g147900.t2.1 or Cre02.g147900.t3.1 or Cre02.g147900.t4.1.
- GTP -> 3',5'-Cyclic GMP + Diphosphate + H+ in the cytosol. guanylate cyclase (EC 4.6.1.1, 4.6.1.2), encoded by Cre01.g053450.t1.1 or Cre16.g649050.t1.1 or Cre16.g649050.t2.1 or Cre07.g320700.t1.1 or Cre07.g321150.t1.1 or Cre07.g348650.t1.2 or Cre09.g387350.t1.2 or Cre09.g388650.t1.1 or Cre09.g387200.t1.1 or Cre07.g320750.t1.1 or Cre12.g527700.t1.1 or Cre13.g607100.t1.2 or Cre12.g547351.t1.2 or Cre14.g628850.t1.1 or Cre02.g117000.t1.1 or Cre13.g564800.t1.1 or Cre16.g688901.t1.2.
- 3',5'-Cyclic GMP + H2O -> GMP in the cytosol. Guanosine 3',5'-cyclic phosphate 5'-nucleotidohydrolase (EC 3.1.4.17, 3.1.4.35), encoded by Cre12.g499250.t1.1 or Cre12.g499300.t1.2 or Cre14.g617650.t1.1 or Cre14.g617700.t1.1 or Cre02.g141786.t1.1 or Cre11.g467673.t1.1.
- GTP -> 3',5'-Cyclic GMP + Diphosphate + H+ in the nucleus. guanylate cyclase, nucleus (EC 4.6.1.1, 4.6.1.2), encoded by Cre01.g053450.t1.1 or Cre16.g649050.t1.1 or Cre16.g649050.t2.1 or Cre07.g320700.t1.1 or Cre07.g321150.t1.1 or Cre07.g348650.t1.2 or Cre09.g387350.t1.2 or Cre09.g388650.t1.1.
- 3',5'-Cyclic GMP + H2O -> GMP + H+ in the nucleus. Guanosine 3',5'-cyclic phosphate 5'-nucleotidohydrolase, nucleus (EC 3.1.4.17, 3.1.4.35), encoded by Cre12.g499250.t1.1 or Cre12.g499300.t1.2 or Cre14.g617650.t1.1 or Cre14.g617700.t1.1 or Cre02.g141786.t1.1 or Cre11.g467673.t1.1.
- IMP + NAD+ + H2O -> Xanthosine 5'-phosphate + NADH + H+ in the mitochondria. IMP dehydrogenase, mitochondria (EC 1.1.1.205), encoded by Cre14.g614300.t1.2.
- ATP + Xanthosine 5'-phosphate + L-Glutamine + H2O -> AMP + Diphosphate + GMP + L-Glutamate + 4 H+ in the mitochondria. GMP synthase (glutamine-hydrolysing), mitochondria (EC 6.3.5.2), encoded by Cre02.g092900.t1.2.
- ATP + Xanthosine 5'-phosphate + Ammonium -> AMP + Diphosphate + GMP + 4 H+ in the mitochondria. GMP synthase, mitochondria (EC 6.3.5.2), encoded by Cre02.g092900.t1.2.
- GTP + H2O -> GMP + Diphosphate + H+ in the cytosol. nucleoside-triphosphate diphosphatase (GTP), encoded by Cre02.g095089.t1.1.
- XTP + H2O -> Xanthosine 5'-phosphate + Diphosphate + H+ in the cytosol. nucleoside-triphosphate diphosphatase (XTP), encoded by Cre02.g095089.t1.1.
- ATP + 5-Phospho-beta-D-ribosylamine + Glycine -> ADP + Phosphate + N1-(5-Phospho-D-ribosyl)glycinamide + H+ in the chloroplast. phosphoribosylamine---glycine ligase, chloroplast (EC 6.3.4.13), encoded by Cre18.g749497.t1.1 or Cre18.g749647.t1.1.
- ATP + N2-Formyl-N1-(5-phospho-D-ribosyl)glycinamide + L-Glutamine + H2O -> ADP + Phosphate + 2-(Formamido)-N1-(5-phospho-D-ribosyl)acetamidine + L-Glutamate + H+ in the chloroplast. phosphoribosylformylglycinamidine synthase, chloroplast (EC 6.3.5.3), encoded by Cre08.g364800.t1.2.
- ATP + 2-(Formamido)-N1-(5-phospho-D-ribosyl)acetamidine -> ADP + Phosphate + 5-amino-1-(5-phospho-D-ribosyl)imidazole + H+ in the chloroplast. phosphoribosylformylglycinamidine cyclo-ligase, chloroplast (EC 6.3.3.1), encoded by Cre07.g318750.t1.2.
- 5-amino-1-(5-phospho-D-ribosyl)imidazole + CO2 <-> 5-amino-1-(5-phospho-D-ribosyl)imidazole-4-carboxylate + H+ in the chloroplast. phosphoribosylaminoimidazole carboxylase, chloroplast (EC 4.1.1.21), encoded by Cre12.g503300.t1.2.
- ATP + 5-amino-1-(5-phospho-D-ribosyl)imidazole-4-carboxylate + L-Aspartate -> ADP + Phosphate + (S)-2-[5-Amino-1-(5-phospho-D-ribosyl)imidazole-4-carboxamido]succinate + H+ in the chloroplast. phosphoribosylaminoimidazolesuccinocarboxamide synthase, chloroplast (EC 6.3.2.6), encoded by Cre03.g202113.t1.1.
- ATP + Sulfate + H+ -> Diphosphate + Adenosine 5'-phosphosulfate in the cytosol. sulfate adenylyltransferase, encoded by Cre02.g107450.t1.2 or Cre03.g203850.t1.2.
- ATP + Adenosine 5'-phosphosulfate -> ADP + 3'-Phosphoadenylyl sulfate + H+ in the cytosol. ATP:adenylylsulfate 3'-phosphotransferase, encoded by Cre16.g677500.t1.2.
- 3'-Phosphoadenylyl sulfate + L-Tyrosine -> Adenosine 3',5'-bisphosphate + Protein L-tyrosine sulfate in the cytosol. 3'-Phosphoadenylylsulfate:protein-tyrosine O-sulfotransferase, encoded by Cre10.g465450.t1.2.
- Adenosine 3',5'-bisphosphate + H2O -> AMP + Phosphate in the cytosol. Adenosine 3',5'-bisphosphate 3'-phosphohydrolase (EC 3.1.3.7, 3.1.3.97), encoded by Cre08.g376100.t1.2 or Cre01.g030250.t1.2.
- Urate + O2 + H2O -> 5-Hydroxyisourate + Hydrogen peroxide + H+ in the mitochondria. urate oxidase (EC 1.7.3.3), encoded by Cre12.g504950.t1.2.
- 5-Hydroxyisourate + H2O -> 5-Hydroxy-2-oxo-4-ureido-2,5-dihydro-1H-imidazole-5-carboxylate in the mitochondria. hydroxyisourate hydrolase (EC 3.5.2.17), encoded by Cre17.g735950.t1.2.
- 5-Hydroxy-2-oxo-4-ureido-2,5-dihydro-1H-imidazole-5-carboxylate -> Allantoin + CO2 + H+ in the mitochondria. allantoin synthetase, no gene assigned.
- Allantoin + H2O + H+ -> Allantoate in the mitochondria. (S)(+)-allantoin amidohydrolase (EC 3.5.2.5), encoded by Cre13.g592050.t1.2.
- Allantoate + H2O + H+ <-> (-)-Ureidoglycolate + Urea in the mitochondria. allantoate amidinohydrolase (EC 3.5.3.4), no gene assigned.
- Ureidoglycine + H2O + H+ <-> (-)-Ureidoglycolate + Ammonium in the mitochondria. ureidoglycine aminohydrolase (EC 3.5.3.9), encoded by Cre06.g290000.t1.1.
- Allantoate + H2O + H+ -> Ureidoglycine + Ammonium + CO2 in the mitochondria. allantoate amidinohydrolase (decarboxylating) (EC 3.5.3.9), encoded by Cre13.g580700.t1.1.
- ATP + AMP -> 2 ADP in the flagellum. ATP:AMP phosphotransferase, flagella, encoded by Cre12.g519950.t1.1.
- ATP + GMP -> ADP + GDP in the flagellum. ATP:GMP phosphotransferase, encoded by Cre12.g519950.t1.1.
- Urate + O2 + NADH -> 5-Hydroxyisourate + NAD+ + H2O in the mitochondria. urate oxidase (NADH dependent), encoded by Cre16.g652050.t1.2.
- Uridine + H2O -> D-Ribose + Uracil in the cytosol. Uridine hydrolase (EC 3.2.2.3), encoded by Cre06.g271050.t1.1 or Cre09.g411500.t1.1 or Cre09.g411500.t2.1.
- ATP + Deoxycytidine -> ADP + dCMP + H+ in the cytosol. ATP:deoxynucleoside 5'-phosphotransferase, encoded by Cre02.g095350.t1.1.
- dAMP + H2O <-> Deoxyadenosine + Phosphate in the cytosol. 2'-Deoxyadenosine 5'-monophosphate phosphohydrolase, encoded by Cre10.g456900.t1.2 or Cre13.g573150.t1.1.
- Deoxyadenosine + H2O + H+ -> Deoxyinosine + Ammonium in the cytosol. adenosine deaminase, encoded by Cre03.g161000.t1.1 or Cre05.g246377.t1.1.
- ATP + Deoxyadenosine -> ADP + dAMP + H+ in the cytosol. ATP:deoxynucleoside 5'-phosphotransferase, encoded by Cre02.g095350.t1.1.
- ATP + dAMP -> ADP + dADP in the cytosol. ATP:dAMP phosphotransferase, encoded by Cre12.g557600.t1.1 or Cre02.g081550.t1.2 or Cre08.g377100.t1.2.
- ATP + IDP -> ADP + ITP in the cytosol. ATP:IDP phosphotransferase, encoded by Cre12.g558700.t1.2 or Cre16.g650550.t1.2 or Cre16.g650550.t2.1 or Cre16.g654300.t1.2 or Cre07.g325734.t1.1.
- ITP + H2O -> IDP + Phosphate + H+ in the cytosol. ITP-apyrase, encoded by Cre06.g273500.t1.2 or Cre06.g273500.t2.1 or Cre07.g330600.t1.1.
- IDP + H2O -> IMP + Phosphate + H+ in the cytosol. IDP-apyrase (EC 3.6.1.5, 3.6.1.6, 3.6.1.64), encoded by Cre06.g273500.t1.2 or Cre06.g273500.t2.1 or Cre07.g330600.t1.1.
- ITP + H2O -> IMP + Diphosphate + H+ in the cytosol. Inosine 5'-triphosphate pyrophosphohydrolase, encoded by Cre02.g095089.t1.1 or Cre13.g568950.t1.1.

Genes: Cre13.g565450.t1.2, Cre13.g565321.t1.1, Cre17.g704850.t1.2, Cre17.g708100.t1.2, Cre04.g217934.t1.1, Cre08.g358900.t1.2, Cre10.g456900.t1.2, Cre13.g573150.t1.1, Cre12.g537581.t1.1, Cre12.g550700.t1.2, Cre03.g159800.t1.1, Cre14.g621351.t1.1, Cre10.g436500.t1.2, Cre12.g503300.t1.2, Cre06.g290000.t1.1, Cre06.g276700.t1.2, Cre16.g677500.t1.2, Cre16.g648850.t1.2, Cre01.g053450.t1.1, Cre06.g300500.t1.1, Cre09.g387200.t1.1, Cre07.g320750.t1.1, Cre12.g527700.t1.1, Cre13.g607100.t1.2, Cre12.g547351.t1.2, Cre14.g628850.t1.1, Cre02.g117000.t1.1, Cre03.g161000.t1.1, Cre05.g246377.t1.1, Cre03.g204601.t1.1, Cre06.g273500.t1.2, Cre06.g273500.t2.1, Cre07.g330600.t1.1, Cre03.g184800.t1.1, Cre04.g224100.t1.2, Cre04.g224100.t2.1, Cre17.g734100.t1.2, Cre12.g533550.t1.1, Cre06.g280950.t1.2, Cre10.g426292.t1.1, Cre05.g234700.t1.1, Cre03.g144847.t1.1, Cre02.g147900.t1.1, Cre02.g147900.t2.1, Cre02.g147900.t3.1, Cre02.g147900.t4.1, Cre02.g084950.t1.2, Cre09.g394102.t1.1, Cre08.g377350.t1.1, Cre12.g531700.t1.1, Cre12.g499250.t1.1, Cre12.g509550.t1.1, Cre14.g617650.t1.1, Cre14.g617700.t1.1, Cre02.g141786.t1.1, Cre07.g342350.t1.2, Cre11.g467673.t1.1, Cre01.g015200.t1.1, Cre02.g080550.t1.1, Cre13.g605100.t1.2, Cre16.g658075.t1.1, Cre03.g189450.t1.2, Cre03.g189500.t1.2, Cre08.g367800.t1.2, Cre06.g285200.t1.1, Cre08.g373550.t1.2, Cre02.g106500.t1.2, Cre03.g184400.t1.2, Cre09.g396900.t1.2, Cre13.g580700.t1.1, Cre12.g557600.t1.1, Cre02.g081550.t1.2, Cre08.g377100.t1.2, Cre12.g494850.t1.2, Cre12.g558700.t1.2, Cre16.g650550.t1.2, Cre16.g650550.t2.1, Cre16.g654300.t1.2, Cre07.g325734.t1.1, Cre13.g592050.t1.2, Cre16.g682050.t1.1, Cre16.g682050.t2.1, Cre01.g038151.t1.1, Cre08.g376100.t1.2, Cre01.g030250.t1.2, Cre06.g273000.t1.2, Cre11.g467717.t1.1, Cre01.g031550.t1.1, Cre12.g492950.t1.2, Cre12.g491050.t1.2, Cre12.g509400.t1.2, Cre12.g554850.t1.2, Cre09.g391900.t1.1, Cre02.g095089.t1.1, Cre12.g499300.t1.2, Cre02.g092900.t1.2, Cre16.g649050.t1.1, Cre16.g649050.t2.1, Cre07.g320700.t1.1, Cre07.g321150.t1.1, Cre07.g348650.t1.2, Cre09.g387350.t1.2, Cre09.g388650.t1.1, Cre13.g564800.t1.1, Cre16.g688901.t1.2, Cre03.g145267.t1.1, Cre17.g735950.t1.2, Cre14.g614300.t1.2, Cre13.g568950.t1.1, Cre10.g465450.t1.2, Cre18.g749497.t1.1, Cre18.g749647.t1.1, Cre03.g202113.t1.1, Cre05.g234638.t1.1, Cre07.g318750.t1.2, Cre08.g364800.t1.2, Cre08.g378850.t1.2, Cre09.g394550.t1.2, Cre02.g107450.t1.2, Cre03.g203850.t1.2, Cre12.g504950.t1.2, Cre12.g545101.t1.1, Cre12.g519950.t1.1, Cre16.g652050.t1.2, Cre06.g271050.t1.1, Cre09.g411500.t1.1, Cre09.g411500.t2.1, Cre02.g095350.t1.1

Subsystem: Purine metabolism